Cardiolipin Biosynthesis CL(8:0/i-17:0/i-19:0/i-19:0) (SMP0571726)

Organism: Bos taurus
Category: Metabolite Pathway / Metabolic
Propagated by homology from SMP0451386

Description:
Cardiolipin (CL) is an important component of the inner mitochondrial membrane where it constitutes about 20% of the total lipid composition. It is essential for the optimal function of numerous enzymes that are involved in mitochondrial energy metabolism (Wikipedia). Cardiolipin biosynthesis occurs mainly in the mitochondria, but there also exists an alternative synthesis route for CDP-diacylglycerol that takes place in the endoplasmic reticulum. This second route may supplement this pathway. All membrane-localized enzymes are coloured dark green in the image. First, dihydroxyacetone phosphate (or glycerone phosphate) from glycolysis is used by the cytosolic enzyme glycerol-3-phosphate dehydrogenase [NAD(+)] to synthesize sn-glycerol 3-phosphate. Second, the mitochondrial outer membrane enzyme glycerol-3-phosphate acyltransferase esterifies an acyl-group to the sn-1 position of sn-glycerol 3-phosphate to form 1-acyl-sn-glycerol 3-phosphate (lysophosphatidic acid or LPA). Third, the enzyme 1-acyl-sn-glycerol-3-phosphate acyltransferase converts LPA into phosphatidic acid (PA or 1,2-diacyl-sn-glycerol 3-phosphate) by esterifying an acyl-group to the sn-2 position of the glycerol backbone. PA is then transferred to the inner mitochondrial membrane to continue cardiolipin synthesis. Fourth, magnesium-dependent phosphatidate cytidylyltransferase catalyzes the conversion of PA into CDP-diacylglycerol. Fifth, CDP-diacylglycerol--glycerol-3-phosphate 3-phosphatidyltransferase synthesizes phosphatidylglycerophosphate (PGP). Sixth, phosphatidylglycerophosphatase and protein-tyrosine phosphatase dephosphorylates PGP to form phosphatidylglycerol (PG). Last, cardiolipin synthase catalyzes the synthesis of cardiolipin by transferring a phosphatidyl group from a second CDP-diacylglycerol to PG. It requires a divalent metal cation cofactor.

Reactions among these elements:
1. Dihydroxyacetone phosphate + NADH => Glycerol 3-phosphate + NAD; enzyme: Glycerol-3-phosphate dehydrogenase [NAD(+)], cytoplasmic (GPD1)
2. Octanoyl-CoA + Glycerol 3-phosphate => Coenzyme A + LysoPA(8:0/0:0); enzyme: Glycerol-3-phosphate acyltransferase (GNPAT)
3. LysoPA(8:0/0:0) + Isoheptadecanoyl-CoA => Coenzyme A + PA(8:0/i-17:0); enzyme: 1-Acyl-sn-glycerol-3-phosphate acyltransferase epsilon

Proteins:
Glycerol-3-phosphate dehydrogenase [NAD(+)], cytoplasmic (GPD1, Q5EA88); Glycerol-3-phosphate dehydrogenase [NAD(+)], cytoplasmic (GPD1, Q2HJE6); Phosphatidate cytidylyltransferase 2 (CDS2, A0JNC1); CDP-diacylglycerol--glycerol-3-phosphate 3-phosphatidyltransferase, mitochondrial (PGS1, Q2KJ28); Glycerol-3-phosphate acyltransferase; 1-Acyl-sn-glycerol-3-phosphate acyltransferase epsilon; Phosphatidylglycerophosphatase and protein-tyrosine phosphatase 1; Cardiolipin synthase

Genes in the diagram:
GPAM, AGPAT4, PTPMT1, CRLS1

Metabolites:
CDP-DG(i-19:0/i-19:0); Coenzyme A; Cytidine monophosphate; Cytidine triphosphate; Dihydroxyacetone phosphate; Glycerol 3-phosphate; Hydrogen Ion; Isoheptadecanoyl-CoA; LysoPA(8:0/0:0); NAD; NADH; Octanoyl-CoA; PA(8:0/i-17:0); PG(16:0/16:0); Phosphate; Pyrophosphate; Water

References:
PMID 16305752, PMID 16276094, PMID 19393038